Lactobacillus sakei strain FLEC01 (Tjmoutinho/Lactobacillus): Starch and sucrose metabolism
Organism: Latilactobacillus sakei
4 reactions and 4 genes.
The model file names no subsystems; reactions are grouped by the subsystem or pathway that their identifiers have in BiGG, VMH, KEGG or MetaCyc, so a group may be only a fragment of its pathway.

1. cellobiose glucohydrolase, EC 3.2.1.21
   H2O + CELB -> 2 beta-D-Glucose  (cytosol)
   Genes: 1599__SBML_DOTESBML_DOT__peg_._1176

2. 3-phospho-D-glyceroyl-phosphate:alpha-D-glucose-1-phosphate 6-phosphotransferase, EC 2.7.1.106
   H+ + Glucose-1-phosphate + 1,3-Bisphospho-D-glycerate <-> 3-Phosphoglycerate + alpha-D-glucose-1,6-biphosphate  (cytosol)
   Genes: 1599__SBML_DOTESBML_DOT__peg_._1035

3. alpha,alpha-Trehalose-6-phosphate phosphoglucohydrolase, EC 3.2.1.122, 3.2.1.93
   H2O + Trehalose 6-phosphate <-> D-Glucose + D-glucose-6-phosphate  (cytosol)
   Genes: 1599__SBML_DOTESBML_DOT__peg_._1206 or 1599__SBML_DOTESBML_DOT__peg_._1207

4. cellobiose glucohydrolase, EC 3.2.1.21, 3.2.1.74
   H2O + CELB -> 2 D-Glucose  (cytosol)
   Genes: 1599__SBML_DOTESBML_DOT__peg_._1176